One subsystem of Path2Models BMID000000142629, a genome-scale metabolic model of Lactococcus lactis subsp. lactis IO-1: 1 reaction and 1 gene.
The model assigns no subsystems; reactions are grouped by the KEGG pathway of their KEGG reaction, so a group may be only a fragment of its pathway. Arrows are two-way because the pipeline did not curate directions.

1. sedoheptulose-7-phosphate:D-glyceraldehyde-3-phosphate glycolaldehydetransferase, EC 2.2.1.-, 2.2.1.1
   sedoheptulose 7-phosphate(2-) + 1-deoxy-1-imino-D-erythrose 4-phosphate <-> 3-amino-3-deoxy-D-fructose 6-phosphate + D-ribose 5-phosphate  (intracellular)
   Genes: lilo_1549

Subsystem: Biosynthesis of ansamycins